One subsystem of Rectum.out.p_ctg.gfa.seq.fa.len.circular.fa.047 (ParkinsonLab/ChickenGIT_modeling), a genome-scale metabolic model of an organism or community that the file does not name: 15 reactions and 3 genes.

- Phosphate + Adenosine ⇌ Ribose 1-phosphate + Adenine in the cytosol. Adenosine:phosphate alpha-D-ribosyltransferase (EC 2.4.2.1), encoded by Rectum_out_p_ctg_gfa_seq_fa_len_circular_1011525_1010827. KEGG R01561; MetaNetX MNXR103343.
- Phosphate + Deoxyadenosine ⇌ Adenine + deoxyribose-1-phosphate in the cytosol. Deoxyadenosine:orthophosphate ribosyltransferase (EC 2.4.2.1), encoded by Rectum_out_p_ctg_gfa_seq_fa_len_circular_1011525_1010827. KEGG R02557; MetaNetX MNXR103344.
- Phosphate + Deoxyguanosine ⇌ deoxyribose-1-phosphate + Guanine in the cytosol. Deoxyguanosine:orthophosphate ribosyltransferase (EC 2.4.2.2, 2.4.2.4), encoded by Rectum_out_p_ctg_gfa_seq_fa_len_circular_1011525_1010827 or Rectum_out_p_ctg_gfa_seq_fa_len_circular_133876_135048. KEGG R01969; MetaNetX MNXR103346.
- Phosphate + Guanosine ⇌ Ribose 1-phosphate + Guanine in the cytosol. guanosine:phosphate alpha-D-ribosyltransferase (EC 2.4.2.1), encoded by Rectum_out_p_ctg_gfa_seq_fa_len_circular_1011525_1010827. KEGG R02147; MetaNetX MNXR103345.
- Phosphate + Inosine ⇌ Ribose 1-phosphate + HYXN in the cytosol. inosine:phosphate alpha-D-ribosyltransferase (EC 2.4.2.1), encoded by Rectum_out_p_ctg_gfa_seq_fa_len_circular_1011525_1010827. KEGG R01863; MetaNetX MNXR103347.
- Phosphate + Deoxyinosine ⇌ deoxyribose-1-phosphate + HYXN in the cytosol. Deoxyinosine:orthophosphate ribosyltransferase (EC 2.4.2.2, 2.4.2.4), encoded by Rectum_out_p_ctg_gfa_seq_fa_len_circular_1011525_1010827 or Rectum_out_p_ctg_gfa_seq_fa_len_circular_133876_135048. KEGG R02748; MetaNetX MNXR103348.
- Phosphate + Deoxyuridine ⇌ Uracil + deoxyribose-1-phosphate in the cytosol. deoxyuridine:orthophosphate 2-deoxy-D-ribosyltransferase (EC 2.4.2.2, 2.4.2.4), encoded by Rectum_out_p_ctg_gfa_seq_fa_len_circular_1011525_1010827 or Rectum_out_p_ctg_gfa_seq_fa_len_circular_133876_135048. KEGG R02484; MetaNetX MNXR97818.
- Phosphate + Nebularine ⇌ Ribose 1-phosphate + Purine in the cytosol. purine-nucleoside:phosphate ribosyltransferase (EC 2.4.2.1), encoded by Rectum_out_p_ctg_gfa_seq_fa_len_circular_1011525_1010827. KEGG R08368; MetaNetX MNXR103350.
- NAD + 1,2-Ethanediol ⇌ H+ + NADH + Glycolaldehyde in the cytosol. 1,2-Ethanediol:NAD+ oxidoreductase (EC 1.1.1.77), encoded by Rectum_out_p_ctg_gfa_seq_fa_len_circular_1580311_1581453. KEGG R01781; MetaNetX MNXR107167.
- NAD + 1,2-Propanediol ⇌ H+ + NADH + L-Lactaldehyde in the cytosol. Propane-1,2-diol:NAD+ oxidoreductase (EC 1.1.1.77), encoded by Rectum_out_p_ctg_gfa_seq_fa_len_circular_1580311_1581453. KEGG R02257; MetaNetX MNXR107413.
- NAD + (2S)-propane-1,2-diol ⇌ H+ + NADH + L-Lactaldehyde in the cytosol. (S)-Propane-1,2-diol:NAD+ oxidoreductase (EC 1.1.1.77), encoded by Rectum_out_p_ctg_gfa_seq_fa_len_circular_1580311_1581453.
- Phosphate + N-Ribosylnicotinamide → H+ + Ribose 1-phosphate + Nicotinamide in the cytosol. N-Ribosylnicotinamide:orthophosphate ribosyltransferase (EC 2.4.2.1), encoded by Rectum_out_p_ctg_gfa_seq_fa_len_circular_1011525_1010827. KEGG R02294; MetaNetX MNXR103048.
- Phosphate + Nicotinate D-ribonucleoside → H+ + Ribose 1-phosphate + Niacin in the cytosol. Nicotinate D-ribonucleoside:orthophosphate ribosyltransferase (EC 2.4.2.1), encoded by Rectum_out_p_ctg_gfa_seq_fa_len_circular_1011525_1010827. KEGG R02295; MetaNetX MNXR102011.
- Phosphate + Xanthosine → Ribose 1-phosphate + XAN in the cytosol. Xanthosine:orthophosphate ribosyltransferase (EC 2.4.2.1), encoded by Rectum_out_p_ctg_gfa_seq_fa_len_circular_1011525_1010827. KEGG R02297; MetaNetX MNXR103349.
- NAD + (R)-1,2-Propanediol ⇌ H+ + NADH + D-Lactaldehyde in the cytosol. (R)-Propane-1,2-diol:NAD+ oxidoreductase (EC 1.1.1.77), encoded by Rectum_out_p_ctg_gfa_seq_fa_len_circular_1580311_1581453. KEGG R03080; MetaNetX MNXR95713.

Subsystem: PWY-8440